Methionine and cysteine metabolism in Enterococcus faecalis Com1
Subsystem of AGORA2 Enterococcus faecalis Com1, a genome-scale metabolic model of Enterococcus faecalis Com1, version 2.01. It holds 12 reactions and 17 genes.

1. S-adenosylhomocysteine nucleosidase reversible, EC 3.2.2.9
   S-Adenosyl-L-homocysteine + H2O ⇌ Adenine + S-Ribosyl-L-homocysteine  (cytosol)
   Genes: UO1_RS15275 and UO1_RS15275

2. S-ribosylhomocysteine cleavage enzyme, EC 4.4.1.21
   S-Ribosyl-L-homocysteine → 4,5-dihydroxy-2,3-pentanedione + L-homocysteine  (cytosol)
   Genes: UO1_RS09655

3. Cystathionine Beta-Synthase, EC 4.2.1.22
   L-homocysteine + L-serine → L-cystathionine + H2O  (cytosol)
   Genes: 1158671.3.1512_5.peg or 1158671.3.334_8.peg

4. Cystathionine G-Lyase, EC 4.4.1.1
   L-cystathionine + H2O → 2-Oxobutanoate + L-cysteine + Ammonium  (cytosol)
   Genes: UO1_RS05305

5. Cysteine Desulfhydrase, EC 4.4.1.1
   L-cysteine + H2O → Hydrogen sulfide + Ammonium + Pyruvate  (cytosol)
   Genes: UO1_RS05305 or (UO1_RS18005 or UO1_RS16360)

6. cysteine synthase, EC 2.5.1.47
   O-Acetyl-L-serine + Hydrogen sulfide → Acetate + L-cysteine + H+  (cytosol)
   Genes: 1158671.3.1512_5.peg or 1158671.3.334_8.peg

7. cysteine synthase (Thiosulfate), EC 2.5.1.47
   O-Acetyl-L-serine + Reduced thioredoxin + thiosulfate(2-) ⇌ Acetate + L-cysteine + H+ + Sulfite + Oxidized thioredoxin  (cytosol)
   Genes: UO1_RS11260

8. L-methionine-S-oxide reductase, reversible, EC 1.8.4.13, 1.8.4.14
   L-Methionine Sulfoxide + Reduced thioredoxin ⇌ H2O + L-methionine + Oxidized thioredoxin  (cytosol)
   Genes: UO1_RS11710

9. Methionine Adenosyltransferase, EC 2.5.1.6
   ATP + H2O + L-methionine → S-Adenosyl-L-methionine + phosphate + Diphosphate  (cytosol)
   Genes: UO1_RS07535

10. cystathionine b-lyase, EC 4.4.1.8
   L-cystathionine + H2O → L-homocysteine + Ammonium + Pyruvate  (cytosol)
   Genes: 1158671.3.2861_18.peg

11. Serine acetyltransferase (EC 2.3.1.30)
   Acetyl-CoA + L-serine → O-Acetyl-L-serine + CoA  (cytosol)
   Genes: 1158671.3.1149_3.peg or 1158671.3.83_1.peg

12. L-Serine Ammonia-Lyase Ec:4.3.1.17
   L-serine → Ammonium + Pyruvate  (cytosol)
   Genes: (UO1_RS04155 or UO1_RS15390) and (UO1_RS15395 or UO1_RS04160)

Genes: UO1_RS15275, UO1_RS05305, UO1_RS18005, UO1_RS16360, 1158671.3.1512_5.peg, 1158671.3.334_8.peg, UO1_RS11260, 1158671.3.2861_18.peg, UO1_RS07535, UO1_RS11710, UO1_RS09655, 1158671.3.1149_3.peg, 1158671.3.83_1.peg, UO1_RS04155, UO1_RS15390, UO1_RS15395, UO1_RS04160